Gluconeogenesis from L-Malic Acid (SMP0399213)

Organism: Bilophila wadsworthia 3_1_6
Category: Metabolite Pathway / Metabolic
Propagated by homology from SMP0000839

Description:
Gluconeogenesis from L-malic acid starts from the introduction of L-malic acid into cytoplasm either through a C4 dicarboxylate / orotate:H+ symporter or a dicarboxylate transporter (succinic acid antiporter). L-malic acid is then metabolized through 3 possible ways: NAD driven malate dehydrogenase resulting in oxalacetic acid, NADP driven malate dehydrogenase B resulting pyruvic acid or malate dehydrogenase, NAD-requiring resulting in pyruvic acid. Oxalacetic acid is processed by phosphoenolpyruvate carboxykinase (ATP driven) while pyruvic acid is processed by phosphoenolpyruvate synthetase resulting in phosphoenolpyruvic acid. This compound is dehydrated by enolase resulting in an 2-phosphoglyceric acid which is then isomerized by 2,3-bisphosphoglycerate-independent phosphoglycerate mutase resulting in a 3-phosphoglyceric acid which is phosphorylated by an ATP driven phosphoglycerate kinase resulting in a glyceric acid 1,3-biphosphate. This compound undergoes an NADH driven glyceraldehyde 3-phosphate dehydrogenase reaction resulting in a D-Glyceraldehyde 3-phosphate which is first isomerized into dihydroxyacetone phosphate through an triosephosphate isomerase. D-glyceraldehyde 3-phosphate and Dihydroxyacetone phosphate react through a fructose biphosphate aldolase protein complex resulting in a fructose 1,6-biphosphate. Fructose 1,6-biphosphateis is metabolized by a fructose-1,6-bisphosphatase resulting in a Beta-D-fructofuranose 6-phosphate which is then isomerized into a Beta-D-glucose 6-phosphate through a glucose-6-phosphate isomerase.